Reactions with no subsystem in Geobacillus thermoleovorans CCB_US3_UF5 (part 1 of 6)
Subsystem of Path2Models BMID000000140560, a genome-scale metabolic model of Geobacillus thermoleovorans CCB_US3_UF5. It holds 784 reactions and 578 genes.

- H2O + cystathionine <-> homocysteine zwitterion + NH4(+) + pyruvate in the intracellular. Cystathionine L-homocysteine-lyase (deaminating) (EC 4.4.1.8), encoded by GTCCBUS3UF5_10310 or GTCCBUS3UF5_28630 or GTCCBUS3UF5_32830. KEGG R01285.
- H(+) + 2 L-methionine zwitterion <-> S-methyl-L-methionine zwitterion + homocysteine zwitterion in the intracellular. MNXR2930_i (EC 2.1.1.10), encoded by MetaCyc_GJY8_241_MONOMER.
- alpha-aminobutyric acid + H2O <-> 2-oxobutanoate + NH4(+) + 2 H(+) in the intracellular. RXN-14033, encoded by MetaCyc_GJY8_2927_MONOMER.
- NH4(+) + 2-oxobutanoate <-> L-homoserine zwitterion in the intracellular. MNXR5580_i (EC 4.4.1.1), encoded by MetaCyc_GJY8_2927_MONOMER.
- L-homoserine zwitterion <-> H(+) + 2-aminobut-2-enoate: C4H6NO2 + H2O in the intracellular. RXN-14049, encoded by MetaCyc_GJY8_2927_MONOMER.
- L-cystathionine dizwitterion <-> H(+) + 2-aminobut-2-enoate: C4H6NO2 + L-cysteine zwitterion in the intracellular. RXN-14048, encoded by MetaCyc_GJY8_2927_MONOMER.
- H(+) + thioredoxin + trioxidosulfanidosulfate(1-) + O-acetyl-L-serine zwitterion <-> thioredoxin disulfide + acetate + L-cysteine zwitterion + HSO(3)(-) in the intracellular. O3-acetyl-L-serine:thiosulfate 2-amino-2-carboxyethyltransferase (reducing, L-cysteine-forming) (EC 2.5.1.47, 2.5.1.49, 4.2.99.8), encoded by GTCCBUS3UF5_17570 or GTCCBUS3UF5_28640 or GTCCBUS3UF5_760 or GTCCBUS3UF5_3720. KEGG R04859.
- citrate <-> acetate + oxaloacetate in the intracellular. citrate oxaloacetate-lyase (forming acetate from the pro-S carboxymethyl group of citrate) (EC 4.1.3.6), encoded by GTCCBUS3UF5_23420 or GTCCBUS3UF5_30810. KEGG R00362.
- 2 H(+) + acetate + L-selenocysteine zwitterion <-> H(+) + O-acetyl-L-serine zwitterion + hydrogen selenide in the intracellular. O3-Acetyl-L-serine acetate-lyase (adding hydrogen sulfide) (EC 2.5.1.47), encoded by MetaCyc_GJY8_86_MONOMER or MetaCyc_GJY8_1811_MONOMER or MetaCyc_GJY8_2928_MONOMER. KEGG R03601.
- H(+) + NADPH + glutathioselenol(1-) <-> NADP(+) + glutathione + hydrogen selenide in the intracellular. MNXR62703_i, no gene assigned.
- H(+) + NADPH + selenodiglutathione(2-) <-> H(+) + NADP(+) + glutathione + glutathioselenol(1-) in the intracellular. MNXR62701_i, no gene assigned.
- 3 H(+) + selenous acid + AMP + glutathione disulfide(2-) <-> 2 H(+) + adenosine 5'-phosphoselenate + 2 glutathione in the intracellular. MNXR62674_i (EC 1.8.4.9), no gene assigned.
- glutathione + intracellular S0 <-> S-sulfanylglutathionate(1-) in the intracellular. MNXR23095_i, no gene assigned.
- 2 H(+) + 2 S-sulfanylglutathionate(1-) <-> bisorganyltrisulfane + hydrogen sulfide in the intracellular. MNXR37333_i, no gene assigned.
- H(+) + thioredoxin disulfide + HSO(3)(-) + hydrogen sulfide <-> thioredoxin + trioxidosulfanidosulfate(1-) in the intracellular. MNXR63944_i (EC 2.8.1.-), encoded by MetaCyc_GJY8_1846_MONOMER.
- thioredoxin + ribonucleoside triphosphate <-> thioredoxin disulfide + H2O + 2'-deoxyribonucleoside triphosphate in the intracellular. 2'-Deoxyribonucleoside triphosphate:oxydized-thioredoxin 2'-oxidoreductase (EC 1.17.4.2), encoded by MetaCyc_GJY8_3179_MONOMER. KEGG R04315.
- 2'-deoxyribonucleoside triphosphate + DNA <-> diphosphate(3-) + DNA in the intracellular. Deoxynucleoside triphosphate:DNA deoxynucleotidyltransferase (EC 2.7.7.31, 2.7.7.49, 2.7.7.7), encoded by MetaCyc_GJY8_2_MONOMER or MetaCyc_GJY8_24_MONOMER or MetaCyc_GJY8_37_MONOMER or MetaCyc_GJY8_944_MONOMER or MetaCyc_GJY8_1504_MONOMER or MetaCyc_GJY8_2896_MONOMER or MetaCyc_GJY8_3138_MONOMER or MetaCyc_GJY8_3152_MONOMER or MetaCyc_GJY8_493_MONOMER or MetaCyc_GJY8_1012_MONOMER or MetaCyc_GJY8_1164_MONOMER or MetaCyc_GJY8_1610_MONOMER or MetaCyc_GJY8_1749_MONOMER or MetaCyc_GJY8_1919_MONOMER or MetaCyc_GJY8_2186_MONOMER or MetaCyc_GJY8_2920_MONOMER or MetaCyc_GJY8_3519_MONOMER. KEGG R00379.
- H2O + DNA <-> a 5'-phospho terminated DNA + a 3'-hydroxy terminated DNA in the intracellular. MNXR61647_i (EC 3.1.21.7), encoded by MetaCyc_GJY8_45_MONOMER or MetaCyc_GJY8_819_MONOMER.
- DNA + 2,6-diamino-5-formamido-4-hydroxypyrimidine <-> a DNA containing ring-opened 7-methylguanine + H2O in the intracellular. MNXR36914_i (EC 3.2.2.23), encoded by MetaCyc_GJY8_3136_MONOMER.
- DNA + NAD(+) + (deoxynucleotides)(m) <-> AMP + beta-nicotinamide D-ribonucleotide + (deoxynucleotides)(m) in the intracellular. MNXR61938_i (EC 6.5.1.2), encoded by MetaCyc_GJY8_406_MONOMER.
- diphosphate(3-) + AMP + deoxyribonucleotide <-> deoxyribonucleotide + ATP + (deoxynucleotides)(m) in the intracellular. MNXR61937_i (EC 6.5.1.1), encoded by MetaCyc_GJY8_406_MONOMER.
- H2O + a RNA-DNA hybrid <-> DNA + a nucleoside monophosphate in the intracellular. MNXR61655_i (EC 3.1.26.4), encoded by MetaCyc_GJY8_1450_MONOMER or MetaCyc_GJY8_1606_MONOMER.
- H2O + a dinucleotide (nucleic acid) <-> 2 H(+) + 2 a nucleoside monophosphate in the intracellular. MNXR62054_i (EC 3.6.1.9), encoded by MetaCyc_GJY8_3073_MONOMER or MetaCyc_GJY8_3788_MONOMER.
- a tRNA precursor with a 5' extension and a short 3' extension <-> a tRNA precursor with a 5' extension + a nucleoside monophosphate in the intracellular. MNXR38001_i (EC 3.1.13.5), no gene assigned.
- a tRNA precursor with a 5' extension and a long 3' trailer <-> a tRNA precursor with a 5' extension + a nucleoside monophosphate in the intracellular. MNXR37944_i (EC 3.1.13.1), encoded by MetaCyc_GJY8_2695_MONOMER.
- a tRNA precursor with a 5' extension <-> a single-stranded RNA + an uncharged tRNA in the intracellular. MNXR24308_i (EC 3.1.26.5), encoded by MetaCyc_GJY8_120_MONOMER or MetaCyc_GJY8_1525_MONOMER or MetaCyc_GJY8_2695_MONOMER.
- RNase E degradation substrate mRNA <-> a single-stranded RNA in the intracellular. MNXR19661_i (EC 3.1.26.12), encoded by MetaCyc_GJY8_120_MONOMER or MetaCyc_GJY8_1525_MONOMER or MetaCyc_GJY8_2695_MONOMER.
- RNase E mRNA processing substrate <-> RNase E processing product mRNA + a single-stranded RNA in the intracellular. MNXR24321_i (EC 3.1.26.12), encoded by MetaCyc_GJY8_120_MONOMER or MetaCyc_GJY8_1525_MONOMER or MetaCyc_GJY8_2695_MONOMER.
- 5S rRNA + 2 a single-stranded RNA <-> 9S rRNA in the intracellular. MNXR24322_i (EC 3.1.26.12), encoded by MetaCyc_GJY8_120_MONOMER or MetaCyc_GJY8_1525_MONOMER or MetaCyc_GJY8_2695_MONOMER.
- RNase III mRNA processing substrate <-> RNase III processing product mRNA + 2 a single-stranded RNA in the intracellular. MNXR19663_i (EC 3.1.26.3), encoded by MetaCyc_GJY8_120_MONOMER or MetaCyc_GJY8_1436_MONOMER or MetaCyc_GJY8_1525_MONOMER or MetaCyc_GJY8_2695_MONOMER.
- RNase G degradation substrate mRNA <-> 2 a single-stranded RNA in the intracellular. MNXR24323_i (EC 3.1.26.12), encoded by MetaCyc_GJY8_120_MONOMER or MetaCyc_GJY8_1525_MONOMER or MetaCyc_GJY8_2695_MONOMER.
- a tRNA precursor with a 5' extension and a short 3' extension <-> a single-stranded RNA + a tRNA precursor with a short 3' extension in the intracellular. MNXR19665_i (EC 3.1.26.5), encoded by MetaCyc_GJY8_120_MONOMER or MetaCyc_GJY8_1525_MONOMER or MetaCyc_GJY8_2695_MONOMER or MetaCyc_GJY8_3995_MONOMER.
- a tRNA precursor with a short 3' extension <-> an uncharged tRNA + a nucleoside monophosphate in the intracellular. MNXR38002_i (EC 3.1.13.5), no gene assigned.
- ribonucleoside diphosphate + an uncharged tRNA <-> a tRNA precursor with a short 3' extension + phosphate in the intracellular. MNXR38000_i (EC 2.7.7.56), encoded by MetaCyc_GJY8_3057_MONOMER or MetaCyc_GJY8_3058_MONOMER.
- H2O + a nucleoside monophosphate <-> ribonucleoside + phosphate in the intracellular. 5'-ribonucleotide phosphohydrolase (EC 3.1.3.31, 3.1.3.5), encoded by MetaCyc_GJY8_2115_MONOMER or MetaCyc_GJY8_2117_MONOMER or MetaCyc_GJY8_3638_MONOMER. KEGG R07297.
- H2O + a nucleotide <-> ribonucleoside + phosphate in the intracellular. Nucleotide phosphohydrolase (EC 3.1.3.31), encoded by MetaCyc_GJY8_2847_MONOMER. KEGG R01572.
- a nucleoside monophosphate <-> RNase II degradation substrate mRNA in the intracellular. MNXR36848_i (EC 3.1.13.1), encoded by MetaCyc_GJY8_120_MONOMER or MetaCyc_GJY8_1525_MONOMER or MetaCyc_GJY8_2695_MONOMER.
- a tRNA precursor with a 5' extension and a long 3' trailer <-> a tRNA precursor with a 5' extension and a short 3' extension + a nucleoside monophosphate in the intracellular. MNXR37998_i (EC 3.1.13.1), encoded by MetaCyc_GJY8_120_MONOMER or MetaCyc_GJY8_1525_MONOMER or MetaCyc_GJY8_2695_MONOMER.
- a polycistronic tRNA precursor <-> a tRNA precursor with a 5' extension and a short 3' extension + a polycistronic tRNA precursor in the intracellular. MNXR24313_i (EC 3.1.26.12), encoded by MetaCyc_GJY8_120_MONOMER or MetaCyc_GJY8_1525_MONOMER or MetaCyc_GJY8_2695_MONOMER.
- ribonucleoside diphosphate + a tRNA precursor with a 5' extension <-> a tRNA precursor with a 5' extension and a short 3' extension + phosphate in the intracellular. MNXR37999_i (EC 2.7.7.56), encoded by MetaCyc_GJY8_3057_MONOMER or MetaCyc_GJY8_3058_MONOMER.
- a polycistronic tRNA precursor <-> a polycistronic tRNA precursor + a tRNA precursor with a 5' extension and a long 3' trailer in the intracellular. MNXR24306_i (EC 3.1.26.12), encoded by MetaCyc_GJY8_120_MONOMER or MetaCyc_GJY8_1525_MONOMER or MetaCyc_GJY8_2695_MONOMER.
- H2O + ribonucleoside triphosphate <-> H(+) + diphosphate(3-) + a nucleoside monophosphate in the intracellular. MNXR36946_i (EC 3.6.1.19), encoded by MetaCyc_GJY8_1652_MONOMER.
- RNase R degradation substrate RNA: + H2O <-> a nucleoside monophosphate + a diribonucleotide: in the intracellular. RXN0-7023, encoded by MetaCyc_GJY8_3492_MONOMER.
- diphosphate(3-) + AMP + a tRNA 2-thiouridine34 + a [TusE sulfur carrier protein]-L-cysteine <-> a tRNA uridine34 + a [TusE sulfur carrier protein]-S-sulfanylcysteine + ATP in the intracellular. MNXR24126_i, encoded by MetaCyc_GJY8_2951_MONOMER.
- H(+) + diphosphate(3-) + GTP <-> H(+) + guanosine 3'-diphosphate 5'-triphosphate + H2O in the intracellular. MNXR63945_i (EC 3.1.7.2), encoded by MetaCyc_GJY8_2966_MONOMER.
- 2 H(+) + 2-Methyl-4-amino-5-hydroxymethylpyrimidine diphosphate + (R,Z)- 2-(2-carboxy-4-methylthiazol-5(2H)-ylidene)ethyl phosphate <-> diphosphate(3-) + CO(2) + thiamine(1+) monophosphate(2-) in the intracellular. MNXR62641_i (EC 2.5.1.3), encoded by MetaCyc_GJY8_1798_MONOMER.
- H(+) + 3-methyl-2-oxobutanoate + Enzyme N6-(lipoyl)lysine <-> CO(2) + [Dihydrolipoyllysine-residue (2-methylpropanoyl)transferase] S-(2-methylpropanoyl)dihydrolipoyllysine in the intracellular. 3-methyl-2-oxobutanoate:[dihydrolipoyllysine-residue (2-methylpropanoyl)transferase] lipoyllysine 2-oxidoreductase (decarboxylating, acceptor-2-methylpropanoylating) (EC 1.2.4.4), encoded by GTCCBUS3UF5_26680 or GTCCBUS3UF5_26690. KEGG R01701.
- H(+) + (S)-3-methyl-2-oxovalerate + Enzyme N6-(lipoyl)lysine <-> CO(2) + [Dihydrolipoyllysine-residue (2-methylpropanoyl)transferase] S-(2-methylbutanoyl)dihydrolipoyllysine in the intracellular. (S)-3-Methyl-2-oxopentanoate:[dihydrolipoyllysine-residue (2-methylpropanoyl)transferase] lipoyllysine 2-oxidoreductase (decarboxylating, acceptor-2-methylpropanoylating) (EC 1.2.4.4), encoded by GTCCBUS3UF5_26680 or GTCCBUS3UF5_26690. KEGG R04225.
- H(+) + 4-methyl-2-oxopentanoate + Enzyme N6-(lipoyl)lysine <-> CO(2) + [Dihydrolipoyllysine-residue (2-methylpropanoyl)transferase] S-(3-methylbutanoyl)dihydrolipoyllysine in the intracellular. 4-methyl-2-oxopentanoate:[dihydrolipoyllysine-residue (2-methylpropanoyl)transferase] lipoyllysine 2-oxidoreductase (decarboxylating, acceptor-2-methylpropanoylating) (EC 1.2.4.4), encoded by GTCCBUS3UF5_26680 or GTCCBUS3UF5_26690. KEGG R01702.
- CoA + pyruvate + NAD(+) <-> NADH(2-) + CO(2) + acetyl-CoA(4-) in the intracellular. pyruvate:NAD+ 2-oxidoreductase (CoA-acetylating) (EC 1.2.1.-, 1.2.1.51, 1.2.4.1, 1.8.1.4, 2.3.1.12), encoded by GTCCBUS3UF5_12350 or GTCCBUS3UF5_12360 or GTCCBUS3UF5_12370 or GTCCBUS3UF5_12380 or GTCCBUS3UF5_22990 or GTCCBUS3UF5_23000 or GTCCBUS3UF5_26700 or GTCCBUS3UF5_36180 or GTCCBUS3UF5_36190 or GTCCBUS3UF5_36200 or GTCCBUS3UF5_7920 or GTCCBUS3UF5_7930 or GTCCBUS3UF5_7940 or MetaCyc_GJY8_855_MONOMER or MetaCyc_GJY8_3701_MONOMER. KEGG R00209.
- acetyl-CoA(4-) + Carboxybiotin-carboxyl-carrier protein <-> malonyl-CoA(5-) + Holo-[carboxylase] in the intracellular. Acetyl-CoA:carbon-dioxide ligase (ADP-forming) (EC 6.4.1.2), encoded by GTCCBUS3UF5_18470 or GTCCBUS3UF5_18480 or GTCCBUS3UF5_27090 or GTCCBUS3UF5_27100 or GTCCBUS3UF5_30860 or GTCCBUS3UF5_30870. KEGG R04386.
- ATP + bicarbonate + Holo-[carboxylase] <-> Carboxybiotin-carboxyl-carrier protein + ADP + phosphate in the intracellular. biotin-carboxyl-carrier-protein:carbon-dioxide ligase (ADP-forming) (EC 6.3.4.14), encoded by GTCCBUS3UF5_18470 or GTCCBUS3UF5_27090 or GTCCBUS3UF5_18480 or GTCCBUS3UF5_27100 or GTCCBUS3UF5_30860 or GTCCBUS3UF5_30870. KEGG R04385.
- 5,6,7,8-tetrahydrosarcinapterin + acetyl-CoA(4-) <-> 5-methyltetrahydrosarcinapterin(4-) + CoA + carbon monoxide(1+) in the intracellular. Tetrahydrosarcinapterin + Acetyl-CoA <=> 5-Methyl-H4SPT + CoA + CO (EC 2.3.1.-), encoded by GTCCBUS3UF5_4810. KEGG R10219.
- H(+) + NADH(2-) + acetyl-CoA(4-) + acetaldehyde <-> CoA + acetoin + NAD(+) in the intracellular. acetyl-CoA:acetoin O-acetyltransferase (EC 2.3.1.190), no gene assigned. KEGG R09524.
- H2O + prop-2-ynal + NAD(+) <-> 2 H(+) + NADH(2-) + propynoate in the intracellular. 2-Propyn-1-al:NAD+ oxidoreductase (EC 1.2.1.3), encoded by GTCCBUS3UF5_4760. KEGG R02940.
- CoA + 2-oxoglutarate + NAD(+) <-> NADH(2-) + CO(2) + succinyl-CoA(5-) in the intracellular. 2-Oxoglutarate dehydrogenase complex (EC 1.2.1.52, 1.2.4.2, 1.8.1.4, 2.3.1.61), encoded by GTCCBUS3UF5_11980 or GTCCBUS3UF5_11990 or GTCCBUS3UF5_12380 or GTCCBUS3UF5_14970 or GTCCBUS3UF5_14980 or GTCCBUS3UF5_26700. KEGG R08549.
- 2 H(+) + 2-oxoglutarate + Enzyme N6-(lipoyl)lysine <-> CO(2) + [Dihydrolipoyllysine-residue succinyltransferase] S-succinyldihydrolipoyllysine in the intracellular. 2-oxoglutarate:[dihydrolipoyllysine-residue succinyltransferase]-lipoyllysine 2-oxidoreductase (decarboxylating, acceptor-succinylating) (EC 1.2.4.2), encoded by GTCCBUS3UF5_11980 or GTCCBUS3UF5_11990 or GTCCBUS3UF5_12380 or GTCCBUS3UF5_14970 or GTCCBUS3UF5_14980 or GTCCBUS3UF5_26700. KEGG R01700.
- H(+) + formate <-> CO(2) + H2 in the intracellular. R09094, encoded by GTCCBUS3UF5_5750. KEGG R09094.
- NAD(+) + (2R,3S)-3-isopropylmalate(2-) <-> NADH(2-) + CO(2) + 4-methyl-2-oxopentanoate in the intracellular. RXN-13158.c (EC 1.1.1.85), encoded by GTCCBUS3UF5_29850 or MetaCyc_GJY8_3049_MONOMER. KEGG R10052.
- H2O + pyruvate + L-glutamine residue <-> CO(2) + an ubiquinol + acetate in the intracellular. MNXR62394_i (EC 1.2.5.1), encoded by MetaCyc_GJY8_855_MONOMER.
- ethanol + L-glutamine residue <-> an ubiquinol + acetaldehyde in the intracellular. MNXR62271_i (EC 1.1.5.5), encoded by MetaCyc_GJY8_877_MONOMER or MetaCyc_GJY8_1264_MONOMER or MetaCyc_GJY8_3182_MONOMER.
- nitrite + H2O + L-glutamine residue <-> an ubiquinol + nitrate in the intracellular. MNXR63940_i (EC 1.7.99.4), encoded by MetaCyc_GJY8_527_MONOMER or MetaCyc_GJY8_2185_MONOMER or MetaCyc_GJY8_2187_MONOMER or MetaCyc_GJY8_2188_MONOMER or MetaCyc_GJY8_2189_MONOMER or MetaCyc_GJY8_2190_MONOMER.
- 4 H(+) + 2 H2O + 2 L-glutamine residue <-> 4 H(+) + 2 an ubiquinol + dioxygen in the intracellular. MNXR63906_i (EC 1.10.3.-), encoded by MetaCyc_GJY8_733_MONOMER or MetaCyc_GJY8_734_MONOMER.
- 5 H(+) + 2 H2O + 2 L-glutamine residue <-> 5 H(+) + 2 an ubiquinol + dioxygen in the intracellular. MNXR62587_i (EC 1.10.3.10, 1.10.3.11), encoded by MetaCyc_GJY8_733_MONOMER or MetaCyc_GJY8_734_MONOMER.
- (S)-dihydroorotate + L-glutamine residue <-> an ubiquinol + orotate in the intracellular. MNXR63948_i (EC 1.3.5.2, 1.3.99.11), encoded by MetaCyc_GJY8_1398_MONOMER or MetaCyc_GJY8_1708_MONOMER.
- succinate(2-) + L-glutamine residue <-> an ubiquinol + fumarate(2-) in the intracellular. MNXR64189_i (EC 1.3.5.1), encoded by MetaCyc_GJY8_3063_MONOMER or MetaCyc_GJY8_3064_MONOMER or MetaCyc_GJY8_3065_MONOMER.
- L-glutamine residue + sn-glycerol 3-phosphate(2-) <-> an ubiquinol + glycerone phosphate in the intracellular. MNXR63900_i (EC 1.1.5.3), encoded by MetaCyc_GJY8_2500_MONOMER or MetaCyc_GJY8_2571_MONOMER.
- 2 a reduced c-type cytochrome + L-glutamine residue <-> an ubiquinol + 2 ferricytochrome c in the intracellular. MNXR61449_i (EC 1.10.2.2), no gene assigned.
- H(+) + NADH(2-) + L-glutamine residue <-> an ubiquinol + NAD(+) in the intracellular. MNXR63912_i (EC 1.6.5.3, 1.6.5.9), encoded by MetaCyc_GJY8_3842_MONOMER.
- 5 H(+) + NADH(2-) + L-glutamine residue <-> 4 H(+) + an ubiquinol + NAD(+) in the intracellular. MNXR62045_i (EC 1.6.5.3), encoded by MetaCyc_GJY8_3839_MONOMER or MetaCyc_GJY8_3840_MONOMER or MetaCyc_GJY8_3842_MONOMER.
- H2O + NAD(+) + a primary alcohol <-> H(+) + NADH(2-) + alkyl hydroperoxide in the intracellular. MNXR62107_i (EC 1.8.1.-), encoded by MetaCyc_GJY8_2963_MONOMER.
- [protein]-disulfide + H2O + a primary alcohol <-> alkyl hydroperoxide + 2 peptidyl-cysteine in the intracellular. MNXR61450_i (EC 1.11.1.15), encoded by MetaCyc_GJY8_637_MONOMER or MetaCyc_GJY8_2423_MONOMER.
- thioredoxin + alkyl hydroperoxide <-> thioredoxin disulfide + H2O + a primary alcohol in the intracellular. MNXR63926_i (EC 1.11.1.15), encoded by MetaCyc_GJY8_637_MONOMER or MetaCyc_GJY8_2423_MONOMER or MetaCyc_GJY8_3197_MONOMER.
- a primary alcohol + 2 an oxidized cytochrome c550 <-> aldehyde + 2 a reduced cytochrome c550 in the intracellular. MNXR37387_i (EC 1.1.2.8), encoded by MetaCyc_GJY8_877_MONOMER or MetaCyc_GJY8_1264_MONOMER or MetaCyc_GJY8_3182_MONOMER.
- a primary alcohol + an oxidized azurin <-> aldehyde + a reduced azurin in the intracellular. alcohol:azurin oxidoreductase (EC 1.1.9.1), encoded by MetaCyc_GJY8_877_MONOMER or MetaCyc_GJY8_1264_MONOMER or MetaCyc_GJY8_3182_MONOMER. KEGG R09480.
- 2 an oxidized cytochrome cL + a primary alcohol <-> 2 a reduced cytochrome cL + aldehyde in the intracellular. MNXR37386_i (EC 1.1.2.7), encoded by MetaCyc_GJY8_877_MONOMER or MetaCyc_GJY8_1264_MONOMER or MetaCyc_GJY8_3182_MONOMER.
- H(+) + aldehyde + NADPH <-> NADP(+) + a primary alcohol in the intracellular. primary_alcohol:NADP+ oxidoreductase (EC 1.1.1.2, 1.1.1.71), encoded by MetaCyc_GJY8_877_MONOMER or MetaCyc_GJY8_1264_MONOMER or MetaCyc_GJY8_3182_MONOMER. KEGG R00625, R07328.
- H2O + glycerol 1-phosphodiester <-> H(+) + sn-glycerol 3-phosphate(2-) + a primary alcohol in the intracellular. Glycerophosphodiester glycerophosphohydrolase (EC 3.1.4.46), encoded by MetaCyc_GJY8_2171_MONOMER or MetaCyc_GJY8_2740_MONOMER. KEGG R00857.
- a primary alcohol + phosphate <-> phosphate monoester (0) + H2O in the intracellular. phosphate-monoester phosphohydrolase (EC 3.1.3.1, 3.1.3.2), encoded by MetaCyc_GJY8_227_MONOMER or MetaCyc_GJY8_266_MONOMER or MetaCyc_GJY8_267_MONOMER or MetaCyc_GJY8_694_MONOMER or MetaCyc_GJY8_3103_MONOMER. KEGG R00626.
- H2O + acetyl ester <-> H(+) + acetate + a primary alcohol in the intracellular. Acetic-ester acetylhydrolase (EC 3.1.1.6), encoded by MetaCyc_GJY8_1086_MONOMER. KEGG R00628.
- H(+) + fatty acid anion + a primary alcohol <-> carboxylic ester + H2O in the intracellular. Carboxylic-ester hydrolase (EC 3.1.1.1), encoded by MetaCyc_GJY8_3493_MONOMER. KEGG R00630.
- H(+) + S-adenosyl-L-homocysteine + acetate + precorrin-6A <-> precorrin-5(8-) + S-adenosyl-L-methionine + H2O in the intracellular. MNXR32316_i (EC 2.1.1.152), no gene assigned.
- S-adenosyl-L-homocysteine + a methylated methyl acceptor <-> S-adenosyl-L-methionine + a demethylated methyl acceptor in the intracellular. MNXR49698_i (EC 2.1.1.-), no gene assigned.
- H(+) + biotin + 2 5'-deoxyadenosine + 2 L-methionine zwitterion + an unsulfurated sulfur acceptor <-> dethiobiotin(1-) + 2 S-adenosyl-L-methionine + S-sulfanyl-[acceptor] in the intracellular. MNXR49040_i (EC 2.8.1.6), encoded by MetaCyc_GJY8_1862_MONOMER.
- H(+) + S-adenosyl-L-homocysteine + 5'-deoxyadenosine + L-methionine zwitterion + an unsulfurated sulfur acceptor + 2-methylthio-N-6-isopentyl adenosine-37 tRNA <-> 2 S-adenosyl-L-methionine + N-6-isopentyl adenosine-37 tRNA + S-sulfanyl-[acceptor] in the intracellular. MNXR49860_i (EC 2.8.1.-), encoded by MetaCyc_GJY8_1553_MONOMER.
- an L-cysteine desulfurase + S-sulfanyl-[acceptor] <-> an [L-cysteine desulfurase]-S-sulfanyl-L-cysteine + a sulfur acceptor in the intracellular. MNXR49618_i, encoded by MetaCyc_GJY8_3432_MONOMER.
- AMP + an L-cysteine desulfurase + a thiocarboxy-adenylated-[ThiS-Protein] <-> an [L-cysteine desulfurase]-S-sulfanyl-L-cysteine + a carboxy-adenylated-[ThiS sulfur-carrier protein] in the intracellular. MNXR22265_i, no gene assigned.
- L-cysteine zwitterion + an L-cysteine desulfurase <-> L-alanine zwitterion + an [L-cysteine desulfurase]-S-sulfanyl-L-cysteine in the intracellular. MNXR24160_i (EC 2.8.1.7), encoded by MetaCyc_GJY8_2952_MONOMER or MetaCyc_GJY8_3432_MONOMER.
- L-cysteine zwitterion + a [ThiI sulfur-carrier protein]-L-cysteine <-> a [ThiI sulfur-carrier protein]-S-sulfanylcysteine + L-alanine zwitterion in the intracellular. MNXR49832_i (EC 2.8.1.7), encoded by MetaCyc_GJY8_3432_MONOMER.
- a ThiI sulfur-carrier protein + AMP + a thiocarboxy-adenylated-[ThiS-Protein] <-> a [ThiI sulfur-carrier protein]-S-sulfanylcysteine + a carboxy-adenylated-[ThiS sulfur-carrier protein] in the intracellular. MNXR24016_i, no gene assigned.
- diphosphate(3-) + a carboxy-adenylated-[ThiS sulfur-carrier protein] <-> a ThiS sulfur-carrier protein + ATP in the intracellular. MNXR24017_i (EC 2.7.7.73), no gene assigned.
- 2-iminoacetate + 1-deoxy-D-xylulose 5-phosphate(2-) + a thiocarboxy-adenylated-[ThiS-Protein] <-> a ThiS sulfur-carrier protein + 2 H2O + (R,Z)- 2-(2-carboxy-4-methylthiazol-5(2H)-ylidene)ethyl phosphate in the intracellular. MNXR24802_i (EC 2.8.1.10), encoded by MetaCyc_GJY8_756_MONOMER.
- H(+) + L-cysteine zwitterion + a sulfur acceptor <-> L-alanine zwitterion + S-sulfanyl-[acceptor] in the intracellular. MNXR62633_i (EC 2.8.1.7), encoded by MetaCyc_GJY8_3432_MONOMER.
- H(+) + a pimelyl-[acp] + L-alanine zwitterion <-> 8-amino-7-oxononanoic acid zwitterion + CO(2) + holo-[acyl-carrier protein] in the intracellular. MNXR37414_i (EC 2.3.1.47), encoded by MetaCyc_GJY8_2468_MONOMER.
- H2O + a palmitoleoyl-[acp] <-> H(+) + holo-[acyl-carrier protein] + palmitoleate in the intracellular. MNXR37888_i (EC 3.1.2.14), no gene assigned.
- a 3-oxo-cis-Δ7-tetradecenoyl-[acp] + CO(2) + holo-[acyl-carrier protein] <-> a cis-Δ5-dodecenoyl-[acp] + a malonyl-[acp] in the intracellular. MNXR37315_i (EC 2.3.1.41), no gene assigned.
- H(+) + a trans-Δ3-cis-Δ5-dodecenoyl-[acp] + NADPH <-> a cis-Δ5-dodecenoyl-[acp] + NADP(+) in the intracellular. MNXR24132_i (EC 1.3.1.10), no gene assigned.
- a (1'-hydroxy-3',5'-dioxo-2'-(3''-oxobutanoyl)cyclohexyl)-3,5-dioxohexanethioate-[PKS-acp] + NADPH <-> a (1',5'-dihydroxy-3'-oxo-2'-(3''-oxobutanoyl)cyclohexyl)-3,5-dioxohexanethioate-[PKS-acp] + NADP(+) in the intracellular. MNXR24381_i (EC 1.3.1.-), encoded by MetaCyc_GJY8_2316_MONOMER.
- H(+) + 3-hydroxypropanal + NADPH <-> propane-1,3-diol + NADP(+) in the intracellular. MNXR24314_i (EC 1.1.1.-), encoded by MetaCyc_GJY8_873_MONOMER.
- H(+) + (S)-2-hydroxy-2-ethyl-3-oxobutanoate + NADPH <-> (2R,3R)-2,3-dihydroxy-3-methylpentanoate + NADP(+) in the intracellular. MNXR3146_i (EC 1.1.1.86), encoded by MetaCyc_GJY8_3051_MONOMER.
- H(+) + trans-Δ2, cis-Δ4-decadienoyl-CoA + NADPH <-> NADP(+) + trans-dec-2-enoyl-CoA in the intracellular. MNXR20300_i (EC 1.3.1.34), encoded by MetaCyc_GJY8_1274_MONOMER.
- an oxidized electron-transfer flavoprotein + decanoyl-CoA <-> a reduced electron-transfer flavoprotein + trans-dec-2-enoyl-CoA in the intracellular. MNXR63112_i (EC 1.3.8.7), encoded by MetaCyc_GJY8_233_MONOMER or MetaCyc_GJY8_1970_MONOMER or MetaCyc_GJY8_3446_MONOMER or MetaCyc_GJY8_3891_MONOMER or MetaCyc_GJY8_3894_MONOMER.
- crotonoyl-CoA(4-) + a reduced electron-transfer flavoprotein <-> an oxidized electron-transfer flavoprotein + butanoyl-CoA in the intracellular. MNXR20180_i (EC 1.3.8.1), encoded by MetaCyc_GJY8_2072_MONOMER or MetaCyc_GJY8_3678_MONOMER.
- an oxidized electron-transfer flavoprotein + a medium-chain 2,3,4-saturated fatty acyl CoA <-> a reduced electron-transfer flavoprotein + a medium-chain trans-2,3-dehydroacyl-CoA in the intracellular. MNXR62459_i (EC 1.3.8.7), encoded by MetaCyc_GJY8_233_MONOMER or MetaCyc_GJY8_1970_MONOMER or MetaCyc_GJY8_3446_MONOMER or MetaCyc_GJY8_3891_MONOMER or MetaCyc_GJY8_3894_MONOMER.
- an oxidized electron-transfer flavoprotein + a 2,3,4-saturated fatty acyl CoA <-> a reduced electron-transfer flavoprotein + a trans-2-enoyl-CoA in the intracellular. MNXR61857_i (EC 1.3.8.-), encoded by MetaCyc_GJY8_233_MONOMER or MetaCyc_GJY8_1970_MONOMER or MetaCyc_GJY8_3446_MONOMER or MetaCyc_GJY8_3891_MONOMER or MetaCyc_GJY8_3894_MONOMER.
- an oxidized electron-transfer flavoprotein + 2-methylbutanoyl-CoA <-> a reduced electron-transfer flavoprotein + 2-methylbut-2-enoyl-CoA in the intracellular. MNXR36760_i (EC 1.3.8.5), no gene assigned.
- H2O + 2-methylbut-2-enoyl-CoA <-> 2-methyl-3-hydroxybutyryl-CoA in the intracellular. MNXR64201_i (EC 4.2.1.17), encoded by MetaCyc_GJY8_1346_MONOMER or MetaCyc_GJY8_1902_MONOMER or MetaCyc_GJY8_2000_MONOMER or MetaCyc_GJY8_2046_MONOMER or MetaCyc_GJY8_2265_MONOMER or MetaCyc_GJY8_2372_MONOMER or MetaCyc_GJY8_2373_MONOMER or MetaCyc_GJY8_3089_MONOMER or MetaCyc_GJY8_3187_MONOMER.
- H(+) + NADH(2-) + 2-methylacetoacetyl-CoA(4-) <-> 2-methyl-3-hydroxybutyryl-CoA + NAD(+) in the intracellular. MNXR61443_i (EC 1.1.1.178), encoded by MetaCyc_GJY8_3186_MONOMER.
- H(+) + NADH(2-) + bicarbonate + propanoyl-CoA <-> CoA + H2O + NAD(+) + (S)-methylmalonate semialdehyde in the intracellular. MNXR62331_i (EC 1.2.1.27), encoded by MetaCyc_GJY8_2311_MONOMER.
- (R)-methylmalonate-semialdehyde <-> (S)-methylmalonate semialdehyde in the intracellular. RXN-14056, no gene assigned.
- H(+) + NADH(2-) + bicarbonate + propanoyl-CoA <-> CoA + H2O + 2-methyl-3-oxopropanoate + NAD(+) in the intracellular. MNXR61460_i (EC 1.2.1.27), encoded by MetaCyc_GJY8_1713_MONOMER or MetaCyc_GJY8_2311_MONOMER.
- H2O + D-glyceraldehyde 3-phosphate + NAD(+) <-> 2 H(+) + NADH(2-) + 3-phospho-D-glycerate in the intracellular. MNXR22555_i (EC 1.2.1.3), encoded by MetaCyc_GJY8_2267_MONOMER.
- 2 H(+) + AMP + NMNH <-> NADH(2-) + H2O in the intracellular. MNXR9877_i (EC 3.6.1.18, 3.6.1.22, 3.6.1.9), encoded by MetaCyc_GJY8_3073_MONOMER or MetaCyc_GJY8_3788_MONOMER.
- H(+) + NADH(2-) + 3-methylthiopropanal <-> 3-methylthiopropanol + NAD(+) in the intracellular. MNXR22914_i (EC 1.1.1.1), encoded by MetaCyc_GJY8_877_MONOMER or MetaCyc_GJY8_1264_MONOMER or MetaCyc_GJY8_3182_MONOMER.
- H(+) + NADH(2-) + ketone <-> a secondary alcohol + NAD(+) in the intracellular. Secondary_alcohol:NAD+ oxidoreductase (EC 1.1.1.1, 1.1.1.-), encoded by MetaCyc_GJY8_877_MONOMER or MetaCyc_GJY8_1264_MONOMER or MetaCyc_GJY8_3182_MONOMER. KEGG R00624.